Glycosphingolipid biosynthesis - ganglio series in Actinoplanes missouriensis (strain ATCC 14538 / DSM 43046 / CBS 188.64 / JCM 3121 / NCIMB 12654 / NBRC 102363 / 431)
Subsystem of Path2Models BMID000000141067, a genome-scale metabolic model of Actinoplanes missouriensis (strain ATCC 14538 / DSM 43046 / CBS 188.64 / JCM 3121 / NCIMB 12654 / NBRC 102363 / 431). It holds 2 reactions and 2 genes.
The model assigns no subsystems; reactions are grouped by the KEGG pathway of their KEGG reaction, so a group may be only a fragment of its pathway. Arrows are two-way because the pipeline did not curate directions.

- H(+) + UDP + beta-D-GalNAc-(1->4)-[alpha-Neu5Ac-(2->3)]-beta-D-Gal-(1->4)-beta-D-Glc-(1<->1')-Cer <=> UDP-N-acetyl-alpha-D-galactosamine + alpha-N-acetylneuraminyl-(2->3)-alpha-D-galactosyl-(1->4)-beta-D-glucosyl-(1<->1)-ceramide in the intracellular. (N-Acetylneuraminyl)-galactosylglucosylceramide N-acetylgalactosaminyltransferase (EC 2.4.1.165, 2.4.1.92), encoded by AMIS_10200 or AMIS_62470. KEGG R04584, R04615.
- H2O + beta-D-GalNAc-(1->4)-[alpha-Neu5Ac-(2->3)]-beta-D-Gal-(1->4)-beta-D-Glc-(1<->1')-Cer <=> N-acetyl-D-galactosamine + alpha-N-acetylneuraminyl-(2->3)-alpha-D-galactosyl-(1->4)-beta-D-glucosyl-(1<->1)-ceramide in the intracellular. N-Acetyl-D-galactosaminyl-(N-acetylneuraminyl)-D-galactosyl-D- glucosylceramide N-acetylhexosaminohydrolase (EC 3.2.1.52), encoded by AMIS_10200 or AMIS_62470. KEGG R04586, R06004.